Fatty acid biosynthesis in Salmonella enterica subsp enterica serovar Newport str CVM 19593
Subsystem of AGORA2 Salmonella enterica subsp enterica serovar Newport str CVM 19593, a genome-scale metabolic model of Salmonella enterica subsp enterica serovar Newport str CVM 19593, version 2.01. It holds 3 reactions and 2 genes.

1. 3-Hydroxy-OPC4-CoA :NAD+ Oxidoreductase (HOPC4OR)
   3-Hydroxy-OPC4-CoA + NAD+ <=> 3-Oxo-OPC4-CoA + H+ + NADH  (cytosol)
   Genes: SEEN593_RS36710 or SEEN593_RS44935

2. 3-Hydroxy-OPC6-CoA:NAD+ Oxidoreductase (HOPC6OR)
   3-Hydroxy-OPC6-CoA + NAD+ <=> 3-Oxo-OPC6-CoA + H+ + NADH  (cytosol)
   Genes: SEEN593_RS36710 or SEEN593_RS44935

3. 3-Hydroxy-OPC8-CoA:NAD+ Oxidoreductase (HOPC8OR)
   3-Hydroxy-OPC8-CoA + NAD+ <=> 3-Oxo-OPC8-CoA + H+ + NADH  (cytosol)
   Genes: SEEN593_RS44935 or SEEN593_RS36710

Genes: SEEN593_RS36710, SEEN593_RS44935